Glutamate metabolism in Clostridium symbiosum WAL 14163
Subsystem of AGORA2 Clostridium symbiosum WAL 14163, a genome-scale metabolic model of Clostridium symbiosum WAL 14163, version 2.01. It holds 9 reactions and 12 genes.

- 4-Aminobutanoate + 2-Oxoglutarate → L-glutamate + Succinic semialdehyde in the cytosol. 4-aminobutyrate transaminase (EC 2.6.1.19), no gene assigned.
- ATP + L-glutamate + Ammonium → ADP + L-glutamine + H+ + phosphate in the cytosol. Glutamine Synthetase (EC 6.3.1.2), encoded by 742740.3.1164_18.peg or 742740.3.2083_19.peg or 742740.3.3424_19.peg or 742740.3.838_18.peg.
- L-glutamine + H2O → L-glutamate + Ammonium in the cytosol. glutaminase (EC 1.4.1.13, 1.4.7.1, 3.5.1.2, 3.5.1.38, 4.3.3.6, 6.3.4.2, 6.3.5.2, 6.3.5.4, 6.3.5.5), encoded by 742740.3.660.peg or 742740.3.887.peg.
- L-glutamate + H2O + NAD+ → 2-Oxoglutarate + H+ + NADH + Ammonium in the cytosol. glutamate dehydrogenase (NAD) (EC 1.4.1.4), no gene assigned.
- 2-Oxoglutarate + D-alanine ⇌ D-Glutamate + Pyruvate in the cytosol. D-alanine transaminase (EC 2.6.1.21), encoded by 742740.3.peg.974.
- D-Glutamate ⇌ L-glutamate in the cytosol. glutamate racemase (EC 5.1.1.3), encoded by 742740.3.79.peg.
- L-glutamate + H2O + NADP+ ⇌ 2-Oxoglutarate + H+ + NADPH + Ammonium in the cytosol. glutamate dehydrogenase (NADP) (EC 1.4.1.4), encoded by 742740.3.3991_8.peg or 742740.3.4038_8.peg or 742740.3.694_8.peg.
- 2 L-glutamate + NADP+ ⇌ 2-Oxoglutarate + L-glutamine + H+ + NADPH in the cytosol. L-Glutamate:NADP+ oxidoreductase (transaminating) (EC 1.4.1.13), encoded by 742740.3.peg.1276.
- 2-Oxoglutarate + L-glutamine + H+ + NADPH → 2 L-glutamate + NADP+ in the cytosol. glutamate synthase (NADPH) (EC 1.4.1.13), encoded by 742740.3.peg.1276.